Tepidimicrobiaceae_MAG_11_testmultiplegenomes (TheMEMOLab/SalmonMicrobialGenomeAtlas_SMGA): Peptidoglycan biosynthesis
Organism: an organism or community that the file does not name
7 reactions and 8 genes.
The model file names no subsystems; reactions are grouped by the subsystem or pathway that their identifiers have in BiGG, VMH, KEGG or MetaCyc, so a group may be only a fragment of its pathway.

1. UDP N acetylmuramoyl L alanyl D glutamyl L lysine alanyl D alanine, EC 6.3.2.10
   ATP + D-Alanyl-D-alanine + UDP-N-acetylmuramoyl-L-alanyl-gamma-D-glutamyl-L-lysine -> H+ + ADP + Phosphate + UDP-N-acetylmuramoyl-L-alanyl-gamma-D-glutamyl-L-lysyl-D-alanyl-D-alanine  (cytosol)
   Genes: Tepidimicrobiaceae_MAG_11__testmultiplegenomes.RAST.CDS.277 or Tepidimicrobiaceae_MAG_11__testmultiplegenomes.RAST.CDS.951 or Tepidimicrobiaceae_MAG_11__testmultiplegenomes.RAST.CDS.587

2. UDPMurAcoyl L Ala D gamma Glu L Lys D Ala D Ala undecaprenyl phosphate phospho N acetylmuramoyl pentapeptide transferase, EC 2.7.8.13
   UDP-N-acetylmuramoyl-L-alanyl-gamma-D-glutamyl-L-lysyl-D-alanyl-D-alanine + Undecaprenyl phosphate <-> UMP + Undecaprenyl-diphospho-N-acetylmuramoyl-L-alanyl-gamma-D-glutamyl-L-lysyl-D-alanyl-D-alanine  (cytosol)
   Genes: Tepidimicrobiaceae_MAG_11__testmultiplegenomes.RAST.CDS.2051

3. UDP N acetyl D glucosamine N acetyl alpha D muramyloyl L Ala gamma D Glu L Lys D Ala D Ala diphosphoundecaprenol 4 beta N acetylglucosaminlytransferase, EC 2.4.1.227
   UDP-N-acetyl-D-glucosamine + Undecaprenyl-diphospho-N-acetylmuramoyl-L-alanyl-gamma-D-glutamyl-L-lysyl-D-alanyl-D-alanine <-> UDP + Undecaprenyl-diphospho-N-acetylmuramoyl-(N-acetylglucosamine)-L-alanyl-gamma-D-glutamyl-L-lysyl-D-alanyl-D-alanine  (cytosol)
   Genes: Tepidimicrobiaceae_MAG_11__testmultiplegenomes.RAST.CDS.2048

4. Undecaprenyl diphospho N acetylmuramoyl N acetylglucosamine L alanyl gamma D glutamyl L lysyl D alanyl D alanine ammonia ligase ADP forming, EC 6.3.5.-
   ATP + Ammonium + Undecaprenyl-diphospho-N-acetylmuramoyl-(N-acetylglucosamine)-L-alanyl-gamma-D-glutamyl-L-lysyl-D-alanyl-D-alanine -> H+ + ADP + Phosphate + Undecaprenyl-diphospho-N-acetylmuramoyl-(N-acetylglucosamine)-L-alanyl-D-isoglutaminyl-L-lysyl-D-alanyl-D-alanine  (cytosol)
   Genes: Tepidimicrobiaceae_MAG_11__testmultiplegenomes.RAST.CDS.904

5. UDP N acetylmuramoyl L alanyl gamma D glutamyl meso 2 6 diaminopimeloyl D alanyl D alanine undecaprenyl phosphate phospho N acetylmuramoyl pentapeptide transferase, EC 2.7.8.13
   UDP-N-acetylmuramoyl-L-alanyl-D-glutamyl-meso-2,6-diaminopimeloyl-D-alanyl-D-alanine + Undecaprenyl phosphate <-> UMP + Undecaprenyl-diphospho-N-acetylmuramoyl-L-alanyl-D-glutamyl-meso-2,6-diaminopimeloyl-D-alanyl-D-alanine  (cytosol)
   Genes: Tepidimicrobiaceae_MAG_11__testmultiplegenomes.RAST.CDS.2051

6. UDP N acetyl D glucosamine undecaprenyl diphospho N acetylmuramoyl L alanyl gamma D glutamyl meso 2 6 diaminopimeloyl D alanyl D alanine 4 beta N acetylglucosaminlytransferase, EC 2.4.1.227
   UDP-N-acetyl-D-glucosamine + Undecaprenyl-diphospho-N-acetylmuramoyl-L-alanyl-D-glutamyl-meso-2,6-diaminopimeloyl-D-alanyl-D-alanine <-> UDP + Undecaprenyl-diphospho-N-acetylmuramoyl-(N-acetylglucosamine)-L-ala-D-glu-meso-2,6-diaminopimeloyl-D-ala-D-ala  (cytosol)
   Genes: Tepidimicrobiaceae_MAG_11__testmultiplegenomes.RAST.CDS.2048

7. undecaprenyl diphosphate phosphohydrolase, EC 3.6.1.27
   H2O + Undecaprenyl diphosphate -> 2 H+ + Phosphate + Undecaprenyl phosphate  (cytosol)
   Genes: Tepidimicrobiaceae_MAG_11__testmultiplegenomes.RAST.CDS.634 or Tepidimicrobiaceae_MAG_11__testmultiplegenomes.RAST.CDS.782